One subsystem of iIT341_20260219_9430 (ranaabarghout/kinGEMs), a genome-scale metabolic model of Helicobacter pylori 26695: 2 reactions.
The model file names no subsystems; reactions are grouped by the subsystem or pathway that their identifiers have in BiGG, VMH, KEGG or MetaCyc, so a group may be only a fragment of its pathway.

Boundary reactions, extracellular space, leaves the system: L-Malate; Pyruvate.

Subsystem: C4 photosynthetic carbon assimilation cycle, NADP-ME type